2014_07_24_model (marichards/methanococcus): Purine metabolism
Organism: an organism or community that the file does not name
31 reactions and 24 genes.
The model file names no subsystems; reactions are grouped by the subsystem or pathway that their identifiers have in BiGG, VMH, KEGG or MetaCyc, so a group may be only a fragment of its pathway.

1. Ribonucleotide reductase: ATP, EC 1.17.4.2
   Reduced thioredoxin + ATP → Oxidized thioredoxin + H2O + dATP  (cytosol)
   Genes: mmp0227

2. ATP:nucleoside-diphosphate phosphatransferase, EC 2.7.4.6
   ATP + dADP ⇌ ADP + dATP  (cytosol)
   Genes: mmp0283

3. ATP:inosine 5'-phosphotransferase, EC 2.7.1.73
   ATP + Inosine ⇌ ADP + IMP  (cytosol)
   Genes: mmp0418

4. IMP 1,2-hydrolase (decyclizing), EC 2.1.2.3, 3.5.4.10
   H2O + IMP ⇌ FAICAR  (cytosol)
   Genes: mmp1373 or mmp1310

5. IMP:NAD+ oxidoreductase, EC 1.1.1.205
   H2O + NAD + IMP ⇌ H + NADH + XMP  (cytosol)
   Genes: mmp0133

6. Xanthosine-5'-phosphate:L-glutamine amido-ligase (AMP-forming), EC 6.3.5.2
   H2O + ATP + L-Glutamine + XMP → H + PPi + L-Glutamate + AMP + GMP  (cytosol)
   Genes: mmp0894 and mmp1445

7. ATP:inosine 5'-phosphotransferase, EC 2.7.1.73
   ATP + Guanosine ⇌ ADP + GMP  (cytosol)
   Genes: mmp0418

8. IMP:L-aspartate ligase (GDP-forming), EC 6.3.4.4
   L-Aspartate + GTP + IMP → 2 H + Phosphate + Adenylosuccinate + GDP  (cytosol)
   Genes: mmp1432

9. N6-(1,2-Dicarboxyethyl)AMP AMP-lyase, EC 4.3.2.2
   Adenylosuccinate ⇌ Fumarate + AMP  (cytosol)
   Genes: mmp0971

10. 1-(5'-Phosphoribosyl)-5-amino-4-(N-succinocarboxamide)-imidazole, EC 4.3.2.2
   SAICAR ⇌ Fumarate + AICAR  (cytosol)
   Genes: mmp0971

11. 10-Formyltetrahydrofolate:5'-phosphoribosyl-5-amino-4-, EC 2.1.2.3
   AICAR + 10-Formyltetrahydrofolate → FAICAR + Tetrahydrofolate  (cytosol)

12. 10-Formyltetrahydrofolate:5'-phosphoribosylglycinamide, EC 2.1.2.2
   H + N-Formyl-GAR + Tetrahydrofolate → GAR + 10-Formyltetrahydrofolate  (cytosol)
   Genes: mmp0178 or mmp0179

13. 1-(5-Phosphoribosyl)-5-amino-4-carboxyimidazole:L-aspartate ligase, EC 6.3.2.6
   5'-Phosphoribosyl-4-carboxy-5-aminoimidazole + ATP + L-Aspartate → 2 H + Phosphate + ADP + SAICAR  (cytosol)
   Genes: mmp0540

14. 5'-Phosphoribosylformylglycinamide:L-glutamine amido-ligase, EC 6.3.5.3
   H2O + ATP + L-Glutamine + N-Formyl-GAR → H + Phosphate + ADP + 5'-Phosphoribosylformylglycinamidine + L-Glutamate  (cytosol)
   Genes: mmp0178 and (mmp0179 or mmp0882) and mmp0179

15. 2-(Formamido)-N1-(5-phosphoribosyl)acetamidine cyclo-ligase, EC 6.3.3.1
   ATP + 5'-Phosphoribosylformylglycinamidine ⇌ H + Phosphate + ADP + AIR  (cytosol)
   Genes: mmp1254 or mmp0882

16. ADPribose ribophosphohydrolase, EC 3.6.1.-, 3.6.1.13, 3.6.1.21
   H2O + ADPribose → ribose-5-phosphate + AMP  (cytosol)
   Genes: mmp0339

17. 5'-Inosinate phosphoribohydrolase, EC 3.2.2.12
   ribose-5-phosphate + HYXN → H2O + IMP  (cytosol)

18. ATP:nucleoside-diphosphate phosphatransferase, EC 2.7.4.6
   ATP + IDP ⇌ ADP + ITP  (cytosol)
   Genes: mmp0283

19. Ribonucleotide reductase: GTP, EC 1.17.4.2
   Reduced thioredoxin + GTP → Oxidized thioredoxin + H2O + dGTP  (cytosol)
   Genes: mmp0227

20. ATP:nucleoside-diphosphate phosphatransferase, EC 2.7.4.6
   ATP + dGDP ⇌ ADP + dGTP  (cytosol)
   Genes: mmp0283

21. 5-Phosphoribosylamine:pyrophosphate phosphoribosyltransferase, EC 2.4.2.14
   H2O + L-Glutamine + PRPP → PPi + L-Glutamate + 5-Phosphoribosylamine  (cytosol)
   Genes: mmp1146

22. 5-Phospho-D-ribosylamine:glycine ligase (ADP-forming), EC 6.3.4.13
   ATP + Glycine + 5-Phosphoribosylamine → H + Phosphate + ADP + GAR  (cytosol)
   Genes: mmp0392

23. 1-(5-Phospho-D-ribosyl)-5-amino-4-imidazolecarboxylate carboxy-lyase, EC 4.1.1.21
   H + 5'-Phosphoribosyl-4-carboxy-5-aminoimidazole → CO2 + AIR  (cytosol)
   Genes: mmp0282

24. AMP:pyrophosphate phosphoribosyltransferase, EC 2.4.2.7, 2.4.2.8
   Adenine + PRPP → PPi + AMP  (cytosol)
   Genes: mmp0660 or mmp0145

25. ATP pyrophosphate-lyase (cyclizing), EC 4.6.1.1
   ATP → PPi + cAMP  (cytosol)
   Genes: mmp1064 or mmp1120

26. ATP:nucleoside-diphosphate phosphatransferase, EC 2.7.4.6
   ATP + GDP ⇌ ADP + GTP  (cytosol)
   Genes: mmp0283

27. ATP phosphohydrolase (protein-secreting), EC 3.6.1.15, 3.6.1.3, 3.6.1.5
   H2O + ATP → H + Phosphate + ADP  (cytosol)

28. rxn04457
   H + 5-Hydroxy-2-oxo-4-ureido-2_5-dihydro-1H-imidazole-5-carboxylate → CO2 + R-Allantoin  (cytosol)

29. rxn04456, EC 4.1.1.-
   H + 5-Hydroxy-2-oxo-4-ureido-2_5-dihydro-1H-imidazole-5-carboxylate → CO2 + Allantoin  (cytosol)

30. ATP:sulfate adenylyltransferase, EC 2.7.7.4
   H + ATP + Sulfate → PPi + APS  (cytosol)
   Genes: mmp0941

31. ATP:adenosine 5'-phosphotransferase, EC 2.7.1.20, 2.7.1.74
   ATP + Adenosine → ADP + AMP  (cytosol)
   Genes: mmp0418